BT (cumbof/muODE): pyruvate fermentation to propanoate I
Organism: an organism or community that the file does not name
14 reactions and 10 genes.

1. (S)-malate:NAD+ oxidoreductase (rxn00248_c0), EC 1.1.1.37
   NAD + L-Malate <=> H+ + NADH + Oxaloacetate  (cytosol)
   Genes: CP092641_1_1806

2. (S)-2-Methyl-3-oxopropanoyl-CoA:pyruvate carboxyltransferase (rxn00678_c0), EC 2.1.3.1
   Pyruvate + D-methylmalonyl-CoA <=> Oxaloacetate + Propionyl-CoA  (cytosol)
   Genes: CP092641_1_4184 or CP092641_1_4425 or CP092641_1_4660

3. Propanoyl-CoA: succinate CoA-transferase (rxn09174_c0), EC 2.8.3.27
   Succinate + Propionyl-CoA <=> Succinyl-CoA + Propionate  (cytosol)
   Genes: CP092641_1_1071

4. (R)-Methylmalonyl-CoA CoA-carbonylmutase (rxn00602_c0), EC 5.4.99.2
   L-methylmalonyl-CoA <=> Succinyl-CoA  (cytosol)
   Genes: CP092641_1_4839 and CP092641_1_4840

5. (S)-malate hydro-lyase (fumarate-forming) (rxn00799_c0), EC 4.2.1.2
   L-Malate <=> H2O + Fumarate  (cytosol)
   Genes: CP092641_1_116 or CP092641_1_612

6. fumarate reductase (rxn08527_c0), EC 1.3.5.1
   Fumarate + Menaquinol 8 => Succinate + Menaquinone 8  (cytosol)
   Genes: CP092641_1_1062

7. fumarate reductase complex (i.e. FRD, involved in anaerobic respiration, repressed in aerobic respiration) (rxn09272_c0), EC 1.3.5.1
   Succinate + Ubiquinone-8 => Fumarate + Ubiquinol-8  (cytosol)
   Genes: CP092641_1_1062

8. fumarate reductase (rxn08528_c0), EC 1.3.5.1
   Fumarate + 2-Demethylmenaquinol 8 => Succinate + 2-Demethylmenaquinone 8  (cytosol)
   Genes: CP092641_1_1062

9. Succinic dehydrogenase (rxn09417_c0), EC 1.3.5.1
   Succinate + Ubiquinone-6 => Fumarate + Ubiquinol-6  (cytosol)
   Genes: CP092641_1_1062

10. fumarate reductase (rxn10619_c0), EC 1.3.5.1
   Fumarate + Menaquinol6 => Succinate + Menaquinone6  (cytosol)
   Genes: CP092641_1_1062

11. succinate dehydrogenase (menaquinol 7:0 proton) (rxn13706_c0), EC 1.3.5.1
   Fumarate [cytosol] + mql7 [extracellular space] <=> Succinate [cytosol] + Menaquinone 7 [extracellular space]
   Genes: CP092641_1_1062

12. succinate dehydrogenase (methylmenaquinol 7: 0proton) (rxn13707_c0), EC 1.3.5.1
   Fumarate [cytosol] + methymenaquinol 7 [extracellular space] => Succinate [cytosol] + methylmenaquinone 7 [extracellular space]
   Genes: CP092641_1_1062

13. Methylmalonyl-CoA epimerase (rxn01996_c0), EC 5.1.99.1
   L-methylmalonyl-CoA <=> D-methylmalonyl-CoA  (cytosol)

14. 3-(3,5-Diiodo-4-hydroxyphenyl)lactate:NAD+ oxidoreductase (rxn02459_c0), EC 1.1.1.37
   NAD + 3-(3,5-Diiodo-4-hydroxyphenyl)lactate <=> H+ + NADH + 3,5-Diiodo-4-hydroxyphenylpyruvate  (cytosol)
   Genes: CP092641_1_1806